Transport, extracellular in Cutibacterium acnes HL036PA1 (part 2 of 3)
Subsystem of AGORA2 Cutibacterium acnes HL036PA1, a genome-scale metabolic model of Cutibacterium acnes HL036PA1, version 2.01. It holds 462 reactions and 119 genes.

154. transport of D-Glucuronate cerivastatin-M23-glucuronide (CVM23GLUCt)
   cerivastatin-M23-glucuronide [extracellular space] -> cerivastatin-M23-glucuronide [cytosol]
   Genes: 765106.3.824_58.peg

155. L-cysteine reversible transport via proton symport (CYSt2r)
   L-cysteine [extracellular space] + H+ [extracellular space] <-> L-cysteine [cytosol] + H+ [cytosol]

156. transport of D-Glucuronate Deaminated Amiodarone Glucuronide (M14) (DAA_GLCt)
   Deaminated Amiodarone Glucuronide (M14) [extracellular space] -> Deaminated Amiodarone Glucuronide (M14) [cytosol]
   Genes: 765106.3.824_58.peg

157. beta-glucuronidase reaction product export Deaminated Amiodarone (M5) (DAAte)
   Deaminated Amiodarone (M5) [cytosol] -> Deaminated Amiodarone (M5) [extracellular space]

158. D-Alanine Transport via Proton Symport (DALAt2r)
   D-alanine [extracellular space] + H+ [extracellular space] <-> D-alanine [cytosol] + H+ [cytosol]
   Genes: (HMPREF9604_RS07110 or HMPREF9604_RS04955 or HMPREF9604_RS11150 or HMPREF9604_RS07105) or HMPREF9604_RS00640 or ((HMPREF9604_RS07110 or HMPREF9604_RS07105 or HMPREF9604_RS11150 or HMPREF9604_RS04955) and unknown gene)

159. transport of D-Glucuronate Diclofenac Acyl Glucuronide (DCF_GLCt)
   Diclofenac Acyl Glucuronide [extracellular space] -> Diclofenac Acyl Glucuronide [cytosol]
   Genes: 765106.3.824_58.peg

160. beta-glucuronidase reaction product export Diclofenac (DCFte)
   Diclofenac [cytosol] -> Diclofenac [extracellular space]

161. transport of D-Glucuronate Di-N-Desethylamiodarone Glucuronide Conjugate (DDEA_Glc) (DDEA_GLCt)
   Di-N-Desethylamiodarone Glucuronide Conjugate (DDEA_Glc) [extracellular space] -> Di-N-Desethylamiodarone Glucuronide Conjugate (DDEA_Glc) [cytosol]
   Genes: 765106.3.824_58.peg

162. beta-glucuronidase reaction product export Di-N-Desethylamiodarone (DDEA) (DDEAte)
   Di-N-Desethylamiodarone (DDEA) [cytosol] -> Di-N-Desethylamiodarone (DDEA) [extracellular space]

163. transport of D-Glucuronate Desmethylastemozole Glucuronide (DES_ASTZL_GLCt)
   Desmethylastemozole Glucuronide [extracellular space] -> Desmethylastemozole Glucuronide [cytosol]
   Genes: 765106.3.824_58.peg

164. beta-glucuronidase reaction product export Desmethylastemizole (DES_ASTZLte)
   Desmethylastemizole [cytosol] -> Desmethylastemizole [extracellular space]

165. Gemcitabine (2,2-difluorodeoxycytidine) Purine nucleoside ABC transporter (DFDCYTDabc)
   ATP [cytosol] + Gemcitabine [extracellular space] + H2O [cytosol] -> ADP [cytosol] + Gemcitabine [cytosol] + H+ [cytosol] + phosphate [cytosol]

166. 2,2-Difluorodeoxyuridine export (DFDURIte)
   2,2-Difluorodeoxyuridine [cytosol] -> 2,2-Difluorodeoxyuridine [extracellular space]

167. transport of D-Glucuronate Digoxin 16-Glucuronide (DIGOXIN_GLCt)
   Digoxin 16-Glucuronide [extracellular space] -> Digoxin 16-Glucuronide [cytosol]
   Genes: 765106.3.824_58.peg

168. beta-glucuronidase reaction product export Digoxin (DIGOXINte)
   Digoxin [cytosol] -> Digoxin [extracellular space]

169. transport of D-Glucuronate Deleobuvir Glucuronide (DLB_GLCt)
   Deleobuvir Glucuronide [extracellular space] -> Deleobuvir Glucuronide [cytosol]
   Genes: 765106.3.824_58.peg

170. beta-glucuronidase reaction product export Deleobuvir (DLBte)
   Deleobuvir [cytosol] -> Deleobuvir [extracellular space]

171. beta-glucuronidase reaction product export 5-O-Desmethyl Donepezil (DNPZ_5DESte)
   5-O-Desmethyl Donepezil [cytosol] -> 5-O-Desmethyl Donepezil [extracellular space]

172. beta-glucuronidase reaction product export 6-O-Desmethyldonepezil (DNPZ_6DESte)
   6-O-Desmethyldonepezil [cytosol] -> 6-O-Desmethyldonepezil [extracellular space]

173. transport of D-Glucuronate Donepezil Metabolite M11 (DNPZ_M11t)
   Donepezil Metabolite M11 [extracellular space] -> Donepezil Metabolite M11 [cytosol]
   Genes: 765106.3.824_58.peg

174. transport of D-Glucuronate Donepezil Metabolite M12 (DNPZ_M12t)
   Donepezil Metabolite M12 [extracellular space] -> Donepezil Metabolite M12 [cytosol]
   Genes: 765106.3.824_58.peg

175. transport of D-Glucuronate Donepezil Metabolite M13 (DNPZ_M13t)
   Donepezil Metabolite M13 [extracellular space] -> Donepezil Metabolite M13 [cytosol]
   Genes: 765106.3.824_58.peg

176. transport of D-Glucuronate Donepezil Metabolite M14 (DNPZ_M14t)
   Donepezil Metabolite M14 [extracellular space] -> Donepezil Metabolite M14 [cytosol]
   Genes: 765106.3.824_58.peg

177. beta-glucuronidase reaction product export Donepezil Metabolite M9 (DNPZ_M9te)
   Donepezil Metabolite M9 [cytosol] -> Donepezil Metabolite M9 [extracellular space]

178. transport of D-Glucuronate Etravarine Dihydroxylated Glucuronide (DOH_ETR_GLCt)
   Etravarine Dihydroxylated Glucuronide [extracellular space] -> Etravarine Dihydroxylated Glucuronide [cytosol]
   Genes: 765106.3.824_58.peg

179. beta-glucuronidase reaction product export Etravarine Dihydroxylated (M4  M5  M6) (DOH_ETRte)
   Etravarine Dihydroxylated (M4, M5, M6) [cytosol] -> Etravarine Dihydroxylated (M4, M5, M6) [extracellular space]

180. transport of D-Glucuronate Dihydroxyvoriconazole Glucuronide (DOH_VCZ_GLCt)
   Dihydroxyvoriconazole Glucuronide [extracellular space] -> Dihydroxyvoriconazole Glucuronide [cytosol]
   Genes: 765106.3.824_58.peg

181. beta-glucuronidase reaction product export Dihydroxyvoriconazole (DOH_VCZte)
   Dihydroxyvoriconazole [cytosol] -> Dihydroxyvoriconazole [extracellular space]

182. Deoxyribose transport via ABC system (DRIBabc)
   ATP [cytosol] + 2-deoxy-D-ribose [extracellular space] + H2O [cytosol] -> ADP [cytosol] + 2-deoxy-D-ribose [cytosol] + H+ [cytosol] + phosphate [cytosol]
   Genes: HMPREF9604_RS07515 and HMPREF9604_RS07530 and HMPREF9604_RS07510 and HMPREF9604_RS07520

183. d_Serine transport via proton symport (DSERt2r)
   H+ [extracellular space] + D-serine [extracellular space] <-> H+ [cytosol] + D-serine [cytosol]
   Genes: HMPREF9604_RS07105 or HMPREF9604_RS11150 or HMPREF9604_RS04955 or HMPREF9604_RS07110

184. transport of D-Glucuronate Dextrorphan O-Glucuronide (DXO_GLCt)
   Dextrorphan O-Glucuronide [extracellular space] -> Dextrorphan O-Glucuronide [cytosol]
   Genes: 765106.3.824_58.peg

185. beta-glucuronidase reaction product export Dextrorphan (DXOte)
   Dextrorphan [cytosol] -> Dextrorphan [extracellular space]

186. D-Lactate Transport via Proton Symport (D_LACt2)
   H+ [extracellular space] + D-lactate [extracellular space] <-> H+ [cytosol] + D-lactate [cytosol]

187. transport of D-Glucuronate Efavirenz Glucuronide (EFV_GLCt)
   Efavirenz Glucuronide [extracellular space] -> Efavirenz Glucuronide [cytosol]
   Genes: 765106.3.824_58.peg

188. beta-glucuronidase reaction product export Efavirenz (EFVte)
   Efavirenz [cytosol] -> Efavirenz [extracellular space]

189. transport of D-Glucuronate Eltrombopag Glucuronide (M2) (ELTR_GLCt)
   Eltrombopag Glucuronide (M2) [extracellular space] -> Eltrombopag Glucuronide (M2) [cytosol]
   Genes: 765106.3.824_58.peg

190. transport of D-Glucuronate Eltrombopag M3 (Glucuronide Conjugate) (ELTR_M3t)
   Eltrombopag M3 (Glucuronide Conjugate) [extracellular space] -> Eltrombopag M3 (Glucuronide Conjugate) [cytosol]
   Genes: 765106.3.824_58.peg

191. transport of D-Glucuronate Eltrombopag M4 (Glucuronide Conjugate) (ELTR_M4t)
   Eltrombopag M4 (Glucuronide Conjugate) [extracellular space] -> Eltrombopag M4 (Glucuronide Conjugate) [cytosol]
   Genes: 765106.3.824_58.peg

192. beta-glucuronidase reaction product export Eltrombopag (ELTRte)
   Eltrombopag [cytosol] -> Eltrombopag [extracellular space]

193. beta-glucuronidase reaction product export estradiol (ESTRADIOLte)
   Estradiol c [cytosol] -> Estradiol c [extracellular space]

194. Transport of estradiol-17-glucuronide (ESTRADIOLup)
   17beta-estradiol 3-glucosiduronic acid [extracellular space] -> 17beta-estradiol 3-glucosiduronic acid [cytosol]
   Genes: 765106.3.824_58.peg

195. beta-glucuronidase reaction product export estriol (ESTRIOLte)
   Estriol c [cytosol] -> Estriol c [extracellular space]

196. beta-glucuronidase reaction product export estrone (ESTRONEt)
   Estrone cytosol [cytosol] -> Estrone cytosol [extracellular space]

197. Transport of Estrone-3-glucuronide (ESTRONEup)
   estrone 3-glucosiduronic acid [extracellular space] -> estrone 3-glucosiduronic acid [cytosol]
   Genes: 765106.3.824_58.peg

198. transport of D-Glucuronate Ezetimibe Glucuronide (EZTMB_GLCt)
   Ezetimibe Glucuronide [extracellular space] -> Ezetimibe Glucuronide [cytosol]
   Genes: 765106.3.824_58.peg

199. beta-glucuronidase reaction product export Ezetimibe (EZTMBte)
   Ezetimibe [cytosol] -> Ezetimibe [extracellular space]

200. iron (II) transport via ABC system (FE2abc)
   ATP [cytosol] + Fe2+ [extracellular space] + H2O [cytosol] -> ADP [cytosol] + Fe2+ [cytosol] + H+ [cytosol] + phosphate [cytosol]
   Genes: HMPREF9604_RS05815

201. iron (III) transport via ABC system (FE3abc), EC 3.6.3.30
   ATP [cytosol] + Fe3+ [extracellular space] + H2O [cytosol] -> ADP [cytosol] + Fe3+ [cytosol] + H+ [cytosol] + phosphate [cytosol]

202. iron (III) dicitrate transport via ABC system (FEDCabc)
   ATP [cytosol] + 2 Citrate [extracellular space] + Fe3+ [extracellular space] + H2O [cytosol] -> ADP [cytosol] + 2 Citrate [cytosol] + Fe3+ [cytosol] + H+ [cytosol] + phosphate [cytosol]
   Genes: HMPREF9604_RS04430 or HMPREF9604_RS00595

203. formate transport via diffusion (FORt)
   Formate [extracellular space] <-> Formate [cytosol]

204. D-fructose transport via PEP:Pyr PTS (FRUpts)
   D-Fructose [extracellular space] + Phosphoenolpyruvate [cytosol] -> D-Fructose 1-phosphate [cytosol] + Pyruvate [cytosol]
   Genes: HMPREF9604_RS08135 and (HMPREF9604_RS06885 or HMPREF9604_RS08135) and unknown gene and HMPREF9604_RS09120 and HMPREF9604_RS08135

205. transport of D-Glucuronate fluvstatin-glucuronide (FVSGLUCt)
   fluvstatin-glucuronide [extracellular space] -> fluvstatin-glucuronide [cytosol]
   Genes: 765106.3.824_58.peg

206. transport of D-Glucuronate des-isopropyl-dihydro-fluvastatin-tetranor-glucuronide (FVSTETGLUt)
   des-isopropyl-dihydro-fluvastatin-tetranor-glucuronide [extracellular space] -> des-isopropyl-dihydro-fluvastatin-tetranor-glucuronide [cytosol]
   Genes: 765106.3.824_58.peg

207. beta-glucuronidase reaction product export des-isopropyl-dihydro-fluvastatin-tetranor (FVSTETte)
   des-isopropyl-dihydro-fluvastatin-tetranor [cytosol] -> des-isopropyl-dihydro-fluvastatin-tetranor [extracellular space]

208. beta-glucuronidase reaction product export fluvastatin (FVSte)
   fluvastatin [cytosol] -> fluvastatin [extracellular space]

209. Galactitol transport via PEP:Pyr PTS (GALTpts)
   galactitol [extracellular space] + Phosphoenolpyruvate [cytosol] -> Galactitol 1-phosphate [cytosol] + Pyruvate [cytosol]
   Genes: (HMPREF9604_RS07545 or HMPREF9604_RS09190) and (HMPREF9604_RS09195 or HMPREF9604_RS09145) and HMPREF9604_RS07550 and unknown gene and HMPREF9604_RS09120

210. D-galactose transport via ABC system (GALabc), EC 3.6.3.17
   ATP [cytosol] + D-Galactose [extracellular space] + H2O [cytosol] -> ADP [cytosol] + D-Galactose [cytosol] + H+ [cytosol] + phosphate [cytosol]

211. Galactose Transport (Uniport) (GALt1r)
   D-Galactose [extracellular space] <-> D-Galactose [cytosol]

212. D-Galactose Transport via Proton Symport (GALt2_2i)
   D-Galactose [extracellular space] + 2 H+ [extracellular space] -> D-Galactose [cytosol] + 2 H+ [cytosol]
   Genes: HMPREF9604_RS01790

213. D-glucosamine transport via PEP:Pyr PTS (GAMpts)
   D-Glucosamine [extracellular space] + Phosphoenolpyruvate [cytosol] -> D-Glucosamine 6-phosphate [cytosol] + Pyruvate [cytosol]
   Genes: unknown gene and HMPREF9604_RS09120

214. Glycoaldehydye reversible transport (GCALDt)
   glycolaldehyde [extracellular space] <-> glycolaldehyde [cytosol]

215. transport of D-Glucuronate glucuronide-conjugate of 3-methoxy-acetaminophen (GLC3MEACPt)
   glucuronide-conjugate of 3-methoxy-acetaminophen [extracellular space] -> glucuronide-conjugate of 3-methoxy-acetaminophen [cytosol]
   Genes: 765106.3.824_58.peg

216. glucuronate transport in via proton symport (GLCURt2r)
   D-glucuronate [extracellular space] + H+ [extracellular space] <-> D-glucuronate [cytosol] + H+ [cytosol]

217. D-glucose transport via PEP:Pyr PTS (GLCpts)
   D-glucose [extracellular space] + Phosphoenolpyruvate [cytosol] -> D-Glucose 6-phosphate [cytosol] + Pyruvate [cytosol]
   Genes: (unknown gene and HMPREF9604_RS08865 and unknown genes and HMPREF9604_RS09120 and HMPREF9604_RS08865)

218. D-glucose transport in via proton symport (GLCt2)
   D-glucose [extracellular space] + H+ [extracellular space] -> D-glucose [cytosol] + H+ [cytosol]
   Genes: HMPREF9604_RS01790

219. transport of D-Glucuronate Galantamine Glucuronide (GLTMN_GLCt)
   Galantamine Glucuronide [extracellular space] -> Galantamine Glucuronide [cytosol]
   Genes: 765106.3.824_58.peg

220. beta-glucuronidase reaction product export Galantamine (GLTMNte)
   Galantamine [cytosol] -> Galantamine [extracellular space]

221. Glycyl-L-asparagine transport via ABC system (GLYASNabc)
   ATP [cytosol] + Glycyl-L-asparagine [extracellular space] + H2O [cytosol] -> ADP [cytosol] + Glycyl-L-asparagine [cytosol] + H+ [cytosol] + phosphate [cytosol]
   Genes: HMPREF9604_RS06080 or (HMPREF9604_RS01490 or HMPREF9604_RS06075) or HMPREF9604_RS10410 or HMPREF9604_RS06060

222. Glycyl-L-aspartate transport via ABC system (GLYASPabc)
   ATP [cytosol] + Glycyl-L-aspartate [extracellular space] + H2O [cytosol] -> ADP [cytosol] + Glycyl-L-aspartate [cytosol] + H+ [cytosol] + phosphate [cytosol]
   Genes: HMPREF9604_RS06080 or (HMPREF9604_RS06075 or HMPREF9604_RS01490) or HMPREF9604_RS10410 or HMPREF9604_RS06060

223. Glycine betaine transport via ABC system (GLYBabc)
   ATP [cytosol] + glycine betaine [extracellular space] + H2O [cytosol] -> ADP [cytosol] + glycine betaine [cytosol] + H+ [cytosol] + phosphate [cytosol]
   Genes: (HMPREF9604_RS09360 or HMPREF9604_RS10490) or HMPREF9604_RS09345 or HMPREF9604_RS09350

224. sn-Glycerol 3-phosphate transport via ABC system (GLYC3Pabc), EC 3.6.3.20
   ATP [cytosol] + Glycerol 3-phosphate [extracellular space] + H2O [cytosol] -> ADP [cytosol] + Glycerol 3-phosphate [cytosol] + H+ [cytosol] + phosphate [cytosol]
   Genes: HMPREF9604_RS09305

225. Gly-Cys ABC transporter (GLYCYSabc)
   ATP [cytosol] + Gly-Cys [extracellular space] + H2O [cytosol] -> ADP [cytosol] + Gly-Cys [cytosol] + H+ [cytosol] + phosphate [cytosol]
   Genes: HMPREF9604_RS06080 or (HMPREF9604_RS01490 or HMPREF9604_RS06075) or HMPREF9604_RS10410 or HMPREF9604_RS06060

226. Glycerol Transport via Channel (GLYCt)
   Glycerol [cytosol] <-> Glycerol [extracellular space]
   Genes: HMPREF9604_RS07210

227. Glycyl-L-glutamine transport via ABC system (GLYGLNabc)
   ATP [cytosol] + Glycyl-L-glutamine [extracellular space] + H2O [cytosol] -> ADP [cytosol] + Glycyl-L-glutamine [cytosol] + H+ [cytosol] + phosphate [cytosol]
   Genes: HMPREF9604_RS06080 or (HMPREF9604_RS06075 or HMPREF9604_RS01490) or HMPREF9604_RS10410 or HMPREF9604_RS06060

228. Glycyl-L-glutamate transport via ABC system (GLYGLUabc)
   ATP [cytosol] + Glycyl-L-glutamate [extracellular space] + H2O [cytosol] -> ADP [cytosol] + Glycyl-L-glutamate [cytosol] + H+ [cytosol] + phosphate [cytosol]
   Genes: HMPREF9604_RS06080 or (HMPREF9604_RS06075 or HMPREF9604_RS01490) or HMPREF9604_RS10410 or HMPREF9604_RS06060

229. Transport of Glycylleucine by the Apical Pept1 Amino Acid Transporters (GLYLEUPEPT1tc)
   Glycylleucine [extracellular space] + H+ [extracellular space] -> Glycylleucine [cytosol] + H+ [cytosol]
   Genes: HMPREF9604_RS06080 or (HMPREF9604_RS06075 or HMPREF9604_RS01490) or HMPREF9604_RS10410 or HMPREF9604_RS06060

230. Glycyl-L-methionine transport via ABC system (GLYMETabc)
   ATP [cytosol] + Glycyl-L-methionine [extracellular space] + H2O [cytosol] -> ADP [cytosol] + Glycyl-L-methionine [cytosol] + H+ [cytosol] + phosphate [cytosol]
   Genes: HMPREF9604_RS06080 or (HMPREF9604_RS01490 or HMPREF9604_RS06075) or HMPREF9604_RS10410 or HMPREF9604_RS06060

231. Glycyl-L-phenylalanine transport via ABC system (GLYPHEabc)
   ATP [cytosol] + Glycylphenylalanine [extracellular space] + H2O [cytosol] -> ADP [cytosol] + Glycylphenylalanine [cytosol] + H+ [cytosol] + phosphate [cytosol]
   Genes: HMPREF9604_RS06080 or (HMPREF9604_RS01490 or HMPREF9604_RS06075) or HMPREF9604_RS10410 or HMPREF9604_RS06060

232. Glycyl-L-proline transport via ABC system (GLYPROabc)
   ATP [cytosol] + Glycylproline [extracellular space] + H2O [cytosol] -> ADP [cytosol] + Glycylproline [cytosol] + H+ [cytosol] + phosphate [cytosol]
   Genes: HMPREF9604_RS06080 or (HMPREF9604_RS01490 or HMPREF9604_RS06075) or HMPREF9604_RS10410 or HMPREF9604_RS06060

233. Glycyl-L-tyrosine transport via ABC system (GLYTYRabc)
   ATP [cytosol] + Glycyl-L-tyrosine [extracellular space] + H2O [cytosol] -> ADP [cytosol] + Glycyl-L-tyrosine [cytosol] + H+ [cytosol] + phosphate [cytosol]
   Genes: HMPREF9604_RS06080 or (HMPREF9604_RS06075 or HMPREF9604_RS01490) or HMPREF9604_RS10410 or HMPREF9604_RS06060

234. Glycine Reversible Transport via Proton Symport (GLYt2r)
   Glycine [extracellular space] + H+ [extracellular space] <-> Glycine [cytosol] + H+ [cytosol]
   Genes: 765106.3.1327_7.peg or 765106.3.4_7.peg or 765106.3.874_7.peg or 765106.3.875_7.peg

235. transport of D-Glucuronate Gemfibrozil 1-O-Beta-Glucuronide (GMFL_GLCt)
   Gemfibrozil 1-O-Beta-Glucuronide [extracellular space] -> Gemfibrozil 1-O-Beta-Glucuronide [cytosol]
   Genes: 765106.3.824_58.peg

236. transport of D-Glucuronate M3 Glucuronide (GMFL_MIII_GLCt)
   M3 Glucuronide [extracellular space] -> M3 Glucuronide [cytosol]
   Genes: 765106.3.824_58.peg

237. beta-glucuronidase reaction product export Gemfibrozil M3 (Benzoic Acid Metabolite) (GMFL_MIIIte)
   Gemfibrozil M3 (Benzoic Acid Metabolite) [cytosol] -> Gemfibrozil M3 (Benzoic Acid Metabolite) [extracellular space]

238. transport of D-Glucuronate M2 Glucuronide (GMFL_MII_GLCt)
   M2 Glucuronide [extracellular space] -> M2 Glucuronide [cytosol]
   Genes: 765106.3.824_58.peg

239. beta-glucuronidase reaction product export Gemfibrozil M2 (Benzyl Alcohol Metabolite) (GMFL_MIIte)
   Gemfibrozil M2 (Benzyl Alcohol Metabolite) [cytosol] -> Gemfibrozil M2 (Benzyl Alcohol Metabolite) [extracellular space]

240. transport of D-Glucuronate M1 Glucuronide (GMFL_MI_GLCt)
   M1 Glucuronide [extracellular space] -> M1 Glucuronide [cytosol]
   Genes: 765106.3.824_58.peg

241. beta-glucuronidase reaction product export Gemfibrozil M1 (4-Ring Hydroxylated Metabolite) (GMFL_MIte)
   Gemfibrozil M1 (4-Ring Hydroxylated Metabolite) [cytosol] -> Gemfibrozil M1 (4-Ring Hydroxylated Metabolite) [extracellular space]

242. beta-glucuronidase reaction product export Gemfibrozil (GMFLte)
   Gemfibrozil [cytosol] -> Gemfibrozil [extracellular space]

243. transport of D-Glucuronate glucuronide-thiomethyl-acetaminophen conjugate (GTACMPt)
   glucuronide-thiomethyl-acetaminophen conjugate [extracellular space] -> glucuronide-thiomethyl-acetaminophen conjugate [cytosol]
   Genes: 765106.3.824_58.peg

244. H2O Transport via Diffusion (H2Ot)
   H2O [extracellular space] <-> H2O [cytosol]

245. Heme transport via ABC system (HEMEti), EC 3.6.3.41
   ATP [cytosol] + H2O [cytosol] + Protoheme [extracellular space] -> ADP [cytosol] + H+ [cytosol] + Protoheme [cytosol] + phosphate [cytosol]

246. Mercury (Hg+2) ABC transporter (HG2abc)
   ATP [cytosol] + H2O [cytosol] + Hg2+ [cytosol] -> ADP [cytosol] + H+ [cytosol] + Hg2+ [extracellular space] + phosphate [cytosol]
   Genes: HMPREF9604_RS06930 or HMPREF9604_RS04265

247. Hydroxymethylpyrimidine transport via ABC (HMPyrABC)
   4-Amino-5-hydroxymethyl-2-methylpyrimidine [extracellular space] + ATP [cytosol] + H2O [cytosol] -> 4-Amino-5-hydroxymethyl-2-methylpyrimidine [cytosol] + ADP [cytosol] + H+ [cytosol] + phosphate [cytosol]
   Genes: 765106.3.631_29_28.peg or 765106.3.631_29_28.peg

248. transport of D-Glucuronate Hesperetin 3 7-Diglucuronide (HST_37_DIGLCt)
   Hesperetin 3,7-Diglucuronide [extracellular space] -> Hesperetin 3,7-Diglucuronide [cytosol]
   Genes: 765106.3.824_58.peg

249. transport of D-Glucuronate Hesperetin 3-O-Glucuronide 7-Sulfate (HST_3GLC_7St)
   Hesperetin 3-O-Glucuronide 7-Sulfate [extracellular space] -> Hesperetin 3-O-Glucuronide 7-Sulfate [cytosol]
   Genes: 765106.3.824_58.peg

250. beta-glucuronidase reaction product export Hesperetin 3-O-Sulfate (HST_3_Ste)
   Hesperetin 3-O-Sulfate [cytosol] -> Hesperetin 3-O-Sulfate [extracellular space]

251. transport of D-Glucuronate Hesperetin 7-O-Glucuronide 3-Sulfate (HST_7GLC_3St)
   Hesperetin 7-O-Glucuronide 3-Sulfate [extracellular space] -> Hesperetin 7-O-Glucuronide 3-Sulfate [cytosol]
   Genes: 765106.3.824_58.peg

252. beta-glucuronidase reaction product export Hesperetin 7-O-Sulfate (HST_7_Ste)
   Hesperetin 7-O-Sulfate [cytosol] -> Hesperetin 7-O-Sulfate [extracellular space]

253. beta-glucuronidase reaction product export Hesperetin (HSTte)
   Hesperetin [cytosol] -> Hesperetin [extracellular space]

254. Hypoxanthine Transport (HYXNt)
   Hypoxanthine [extracellular space] <-> Hypoxanthine [cytosol]
   Genes: HMPREF9604_RS09715

255. transport of D-Glucuronate ibuprofen acyl glucuronide (IBUPGLUCt)
   ibuprofen acyl glucuronide [extracellular space] -> ibuprofen acyl glucuronide [cytosol]
   Genes: 765106.3.824_58.peg

256. beta-glucuronidase reaction product export ibuprofen-S (IBUP_Ste)
   ibuprofen-S [cytosol] -> ibuprofen-S [extracellular space]

257. L-isoleucine reversible transport via proton symport (ILEt2r)
   H+ [extracellular space] + L-isoleucine [extracellular space] <-> H+ [cytosol] + L-isoleucine [cytosol]
   Genes: HMPREF9604_RS05580

258. Transport of L-Isoleucine  via Sodium Symport (ILEt4)
   L-isoleucine [extracellular space] + Sodium [extracellular space] -> L-isoleucine [cytosol] + Sodium [cytosol]
   Genes: 765106.3.1196_27.peg

259. transport of D-Glucuronate Indomethacin Glucuronide (IMN_GLCt)
   Indomethacin Glucuronide [extracellular space] -> Indomethacin Glucuronide [cytosol]
   Genes: 765106.3.824_58.peg

260. beta-glucuronidase reaction product export Indomethacin (IMNte)
   Indomethacin [cytosol] -> Indomethacin [extracellular space]

261. Indole transport via proton symport, reversible (INDOLEt2r)
   H+ [extracellular space] + Indole [extracellular space] <-> H+ [cytosol] + Indole [cytosol]

262. Transport of Inositol via Proton Symport (INSTt2r), EC 2.6.1.42
   H+ [extracellular space] + myo-inositol [extracellular space] <-> H+ [cytosol] + myo-inositol [cytosol]
   Genes: HMPREF9604_RS09645

263. transport of D-Glucuronate Indanyl Glucuronide M1 (INV_M1t)
   Indanyl Glucuronide M1 [extracellular space] -> Indanyl Glucuronide M1 [cytosol]
   Genes: 765106.3.824_58.peg

264. beta-glucuronidase reaction product export Indinavir (INVte)
   Indinavir [cytosol] -> Indinavir [extracellular space]

265. transport of D-Glucuronate Isosorbide 5-Mononitrate 2-Beta-D-Glucuronide (ISOSORBIDE_5MN_GLCt)
   Isosorbide 5-Mononitrate 2-Beta-D-Glucuronide [extracellular space] -> Isosorbide 5-Mononitrate 2-Beta-D-Glucuronide [cytosol]
   Genes: 765106.3.824_58.peg

266. beta-glucuronidase reaction product export Isosorbide 5-Mononitrate (ISOSORBIDE_5MNte)
   Isosorbide 5-Mononitrate [cytosol] -> Isosorbide 5-Mononitrate [extracellular space]

267. transport of D-Glucuronate Ketoprofen Glucuronide (KPROFEN_GLCt)
   Ketoprofen Glucuronide [extracellular space] -> Ketoprofen Glucuronide [cytosol]
   Genes: 765106.3.824_58.peg

268. beta-glucuronidase reaction product export Ketoprofen (2-(3-Benzoylphenyl)Propionic Acid) (KPROFENte)
   Ketoprofen (2-(3-Benzoylphenyl)Propionic Acid) [cytosol] -> Ketoprofen (2-(3-Benzoylphenyl)Propionic Acid) [extracellular space]

269. Lactulose transport via proton symport (LACTLt)
   H+ [extracellular space] + Lactulose [extracellular space] <-> H+ [cytosol] + Lactulose [cytosol]

270. L-leucine reversible transport via proton symport (LEUt2r)
   H+ [extracellular space] + L-leucine [extracellular space] <-> H+ [cytosol] + L-leucine [cytosol]
   Genes: HMPREF9604_RS05580

271. Transport of L-Leucine via Sodium Symport (LEUt4)
   L-leucine [extracellular space] + Sodium [extracellular space] -> L-leucine [cytosol] + Sodium [cytosol]
   Genes: 765106.3.1196_27.peg

272. beta-glucuronidase reaction product export Losartan-E3174/ losartan-M6 (LST4EXPte)
   Losartan-E3174/ losartan-M6 [cytosol] -> Losartan-E3174/ losartan-M6 [extracellular space]

273. transport of D-Glucuronate Losartan-N1-glucuronide (LSTN1GLUCt)
   Losartan-N1-glucuronide [extracellular space] -> Losartan-N1-glucuronide [cytosol]
   Genes: 765106.3.824_58.peg

274. transport of D-Glucuronate Losartan-M4 (glucuronide derivative) (LSTNM4t)
   Losartan-M4 (glucuronide derivative) [extracellular space] -> Losartan-M4 (glucuronide derivative) [cytosol]
   Genes: 765106.3.824_58.peg

275. transport of D-Glucuronate Losartan-N2-glucuronide / Losartan-M7 (LSTNM7t)
   Losartan-N2-glucuronide / Losartan-M7 [extracellular space] -> Losartan-N2-glucuronide / Losartan-M7 [cytosol]
   Genes: 765106.3.824_58.peg

276. beta-glucuronidase reaction product export Losartan (LSTNte)
   Losartan [cytosol] -> Losartan [extracellular space]

277. L-Lactate Reversible Transport via Proton Symport (L_LACt2r)
   H+ [extracellular space] + L-lactate [extracellular space] <-> H+ [cytosol] + L-lactate [cytosol]
   Genes: HMPREF9604_RS08245

278. maltohexaose transport via ABC system (MALTHXabc)
   ATP [cytosol] + H2O [cytosol] + Maltohexaose [extracellular space] -> ADP [cytosol] + H+ [cytosol] + Maltohexaose [cytosol] + phosphate [cytosol]
   Genes: (HMPREF9604_RS10850 or HMPREF9604_RS05035) or (HMPREF9604_RS09330 or HMPREF9604_RS05030 or HMPREF9604_RS10860 or HMPREF9604_RS10855) or (HMPREF9604_RS05040 or HMPREF9604_RS10845)

279. Maltotriose transport via ABC system (MALTTRabc), EC 3.6.3
   ATP [cytosol] + H2O [cytosol] + maltotriose [extracellular space] -> ADP [cytosol] + H+ [cytosol] + maltotriose [cytosol] + phosphate [cytosol]
   Genes: unknown gene and (HMPREF9604_RS10860 or HMPREF9604_RS05030 or HMPREF9604_RS09330 or HMPREF9604_RS10855) and (HMPREF9604_RS05035 or HMPREF9604_RS10850) and (HMPREF9604_RS10845 or HMPREF9604_RS05040)

280. maltose transport via ABC system (MALTabc), EC 3.6.3.19
   ATP [cytosol] + H2O [cytosol] + Maltose [extracellular space] -> ADP [cytosol] + H+ [cytosol] + Maltose [cytosol] + phosphate [cytosol]
   Genes: (HMPREF9604_RS05035 or HMPREF9604_RS10850) and (HMPREF9604_RS10855 or HMPREF9604_RS05030 or HMPREF9604_RS09330 or HMPREF9604_RS10860) and (HMPREF9604_RS10845 or HMPREF9604_RS05040)

281. maltose transport via PEP:Pyr PTS (MALTpts)
   Maltose [extracellular space] + Phosphoenolpyruvate [cytosol] -> Maltose 6-phosphate [cytosol] + Pyruvate [cytosol]
   Genes: unknown genes and HMPREF9604_RS09120

282. mannose transport via ABC transporter (MANabc)
   ATP [cytosol] + H2O [cytosol] + D-Mannose [extracellular space] -> ADP [cytosol] + H+ [cytosol] + D-Mannose [cytosol] + phosphate [cytosol]

283. D-mannose transport via PEP:Pyr PTS (MANpts)
   D-Mannose [extracellular space] + Phosphoenolpyruvate [cytosol] -> D-Mannose 6-phosphate [cytosol] + Pyruvate [cytosol]
   Genes: HMPREF9604_RS06890 and HMPREF9604_RS06890 and HMPREF9604_RS09120 and HMPREF9604_RS06890 and unknown gene

284. transport of D-Glucuronate Midazolam-glucuronide (MDZGLCt)
   Midazolam-Glucuronide [extracellular space] -> Midazolam-Glucuronide [cytosol]
   Genes: 765106.3.824_58.peg

285. transport of D-Glucuronate Midazolam Glucuronide (MDZ_GLCt)
   Midazolam Glucuronide [extracellular space] -> Midazolam Glucuronide [cytosol]
   Genes: 765106.3.824_58.peg

286. beta-glucuronidase reaction product export Midazolam (MDZte)
   Midazolam [cytosol] -> Midazolam [extracellular space]

287. L-methionyl-L-alanine transport via ABC system (METALAabc)
   ATP [cytosol] + H2O [cytosol] + L-methionyl-L-alanine [extracellular space] -> ADP [cytosol] + H+ [cytosol] + L-methionyl-L-alanine [cytosol] + phosphate [cytosol]
   Genes: HMPREF9604_RS06080 or (HMPREF9604_RS01490 or HMPREF9604_RS06075) or HMPREF9604_RS10410 or HMPREF9604_RS06060

288. D-methionine transport via ABC system (METDabc)
   ATP [cytosol] + H2O [cytosol] + D-Methionine [extracellular space] -> ADP [cytosol] + H+ [cytosol] + D-Methionine [cytosol] + phosphate [cytosol]
   Genes: unknown gene and HMPREF9604_RS00700 and (WP_002515988.1 or HMPREF9604_RS00710)

289. L-methionine S-oxide transport via ABC system (METSOX1abc)
   ATP [cytosol] + H2O [cytosol] + L-Methionine Sulfoxide [extracellular space] -> ADP [cytosol] + H+ [cytosol] + L-Methionine Sulfoxide [cytosol] + phosphate [cytosol]
   Genes: (HMPREF9604_RS00710 or WP_002515988.1) and HMPREF9604_RS00700 and unknown gene

290. L-methionine R-oxide transport via ABC system (METSOX2abc)
   ATP [cytosol] + H2O [cytosol] + L-methionine-R-sulfoxide [extracellular space] -> ADP [cytosol] + H+ [cytosol] + L-methionine-R-sulfoxide [cytosol] + phosphate [cytosol]
   Genes: (HMPREF9604_RS00710 or WP_002515988.1) and HMPREF9604_RS00700 and unknown gene

291. L-methionine transport via ABC system (METabc)
   ATP [cytosol] + H2O [cytosol] + L-methionine [extracellular space] -> ADP [cytosol] + H+ [cytosol] + L-methionine [cytosol] + phosphate [cytosol]
   Genes: 765106.3.2263_25.peg or 765106.3.2264_23.peg or 765106.3.2265_24.peg

292. transport of D-Glucuronate Misonidazole Glucuronide (MISO_GLCt)
   Misonidazole Glucuronide [extracellular space] -> Misonidazole Glucuronide [cytosol]
   Genes: 765106.3.824_58.peg

293. beta-glucuronidase reaction product export Misonidazole (MISOte)
   Misonidazole [cytosol] -> Misonidazole [extracellular space]

294. Menaquinone Secretion/ Uptake (Menaquinone 8) (MK8t)
   Menaquinone 8 [cytosol] <-> Menaquinone 8 [extracellular space]

295. mannitol transport via PEP:Pyr PTS (MNLpts)
   D-Mannitol [extracellular space] + Phosphoenolpyruvate [cytosol] -> D-Mannitol 1-phosphate [cytosol] + Pyruvate [cytosol]
   Genes: unknown genes and HMPREF9604_RS09120

296. manganese transport in via proton symport (MNt2)
   H+ [extracellular space] + Mn2+ [extracellular space] -> H+ [cytosol] + Mn2+ [cytosol]
   Genes: HMPREF9604_RS05560

297. transport of D-Glucuronate Morphine 3-Glucuronide (MRPHN_3GLCt)
   Morphine 3-Glucuronide [extracellular space] -> Morphine 3-Glucuronide [cytosol]
   Genes: 765106.3.824_58.peg

298. transport of D-Glucuronate Morphine 6-Glucuronide (MRPHN_6GLCt)
   Morphine 6-Glucuronide [extracellular space] -> Morphine 6-Glucuronide [cytosol]
   Genes: 765106.3.824_58.peg

299. beta-glucuronidase reaction product export Morphine (MRPHNte)
   Morphine [cytosol] -> Morphine [extracellular space]

300. transport of D-Glucuronate Metronidazole Beta-D-Glucuronide (MTZ_GLCt)
   Metronidazole Beta-D-Glucuronide [extracellular space] -> Metronidazole Beta-D-Glucuronide [cytosol]
   Genes: 765106.3.824_58.peg